One subsystem of Path2Models BMID000000140732, a genome-scale metabolic model of Methanococcus maripaludis (strain C5 / ATCC BAA-1333): 1 reaction and 1 gene.
The model assigns no subsystems; reactions are grouped by the KEGG pathway of their KEGG reaction, so a group may be only a fragment of its pathway. Arrows are two-way because the pipeline did not curate directions.

reaction | equation | compartment | EC | gene rule | PMID
acetaldehyde:NAD+ oxidoreductase (CoA-acetylating) | H(+) + NADH(2-) + acetyl-CoA(4-) <=> CoA + acetaldehyde + NAD(+) | intracellular | 1.2.1.10 | MetaCyc_GJ2R_94_MONOMER | -

Subsystem: Xylene degradation